One subsystem of 2572075.3 (emmamglass/Bacterial_Pathogens_GENRE_Database), a genome-scale metabolic model of Campylobacter jejuni: 16 reactions and 19 genes.
The model file names no subsystems; reactions are grouped by the subsystem or pathway that their identifiers have in BiGG, VMH, KEGG or MetaCyc, so a group may be only a fragment of its pathway.
The model names genes by KEGG entries, such as cjs:CJS3_0312. These are probably homologs, not this organism's own genes.

reaction | equation | compartment | EC | gene rule | PMID
3Php Transaminase | phosphoserine + 2-Oxoglutarate ⇌ 3-Phosphonooxypyruvate + L-Glutamate | cytosol | 2.6.1.52 | cjs:CJS3_0312 | -
Phosphoglycerate Dehydrogenase | NAD + 3-Phosphoglycerate ⇌ NADH + H+ + 3-Phosphonooxypyruvate | cytosol | 1.1.1.95 | lst:LSS_19383 or cjj:CJJ81176_0900 | -
D-Glycerate Dehydrogenase | Glycerate + NAD ⇌ Hydroxypyruvate + NADH + H+ | cytosol | 1.1.1.26, 1.1.1.29, 1.1.1.81 | cjer:H730_02425 | -
ATP:L-homoserine O-phosphotransferase | L-Homoserine + ATP → O-Phospho-L-homoserine + ADP + H+ | cytosol | 2.7.1.39 | cje:Cj0134 | -
O-Phospho-L-homoserine phospho-lyase (adding water) | H2O + O-Phospho-L-homoserine → Phosphate + L-Threonine | cytosol | 4.2.3.1, 4.2.99.2 | cjs:CJS3_0860 | -
L-serine dehydratase | L-Threonine → NH3 + 2-Oxobutyrate | cytosol | 4.3.1.19 | cha:CHAB381_1373 or cju:C8J_0775 | -
Aspartate Kinase | ATP + L-Aspartate ⇌ 4-Phospho-L-aspartate + ADP | cytosol | 2.7.2.4 | cjy:QZ67_00596 | -
Aspartate-Semialdehyde Dehydrogenase | NADPH + H+ + 4-Phospho-L-aspartate ⇌ NADP + Phosphate + L-Aspartate4-semialdehyde | cytosol | 1.2.1.11 | cjl:PJ17_05260 or kci:CKCE_0405 | -
Homoserine Dehydrogenase | NAD + L-Homoserine ⇌ L-Aspartate4-semialdehyde + NADH + H+ | cytosol | 1.1.1.3 | cje:Cj0149c | -
Homoserine Dehydrogenase | NADP + L-Homoserine ⇌ NADPH + H+ + L-Aspartate4-semialdehyde | cytosol | 1.1.1.3 | cje:Cj0149c | -
Creatine amidinohydrolase | Creatine + H2O → Urea + Sarcosine | cytosol | 3.5.3.3 | tpro:Ga0080559_TMP2015 | -
L-O-Phosphoserine phosphohydrolase | H2O + phosphoserine → Phosphate + L-Serine | cytosol | 3.1.3.3 | cje:Cj0282c | -
Cdp-Diacylglycerol:L-Serine 3-Phosphatidyltransferase | L-Serine + CDP-diacylglycerol ⇌ ps_BS + CMP + H+ | cytosol | 2.7.8.8 | cju:C8J_1055 | -
L-Serine Ammonia-Lyase | L-Serine → NH3 + Pyruvate | cytosol | 4.2.1.13, 4.3.1.17, 4.3.1.19 | cha:CHAB381_1373 or ccoi:YSU_00695 or cju:C8J_0775 | -
5,10-Methylenetetrahydrofolate:glycine hydroxymethyltransferase | L-Serine + Tetrahydrofolate ⇌ H2O + Glycine + 5-10-Methylenetetrahydrofolate | cytosol | 2.1.2.1 | cje:Cj0402 | -
Tryptophan Synthase | L-Serine + Indoleglycerol phosphate ⇌ H2O + L-Tryptophan + Glyceraldehyde3-phosphate | cytosol | 4.2.1.20 | cje:Cj0348 or cje:Cj0349 | -

Subsystem: Glycine, serine and threonine metabolism